Pathway: Glyoxylate and dicarboxylate metabolism - Streptomyces sp. Mg1
KEGG pathway strm00630
Organism: Streptomyces sp. Mg1 (Prokaryotes > Bacteria > Actinomycetota > Streptomyces)
The steps and any description are KEGG's general ones. This genome's genes are matched to them by orthology.
Class: Metabolism > Carbohydrate metabolism

Glyoxylate cycle (module M00012, complete in this genome)
(1) Acetyl-CoA + Oxaloacetate <=> Citrate. Citrate + CoA <=> Acetyl-CoA + H2O + Oxaloacetate (R00351, EC 2.3.3.1). Catalysed by citrate synthase: M444_25770, M444_25775, M444_15930, M444_13215.
(2) Citrate <=> cis-Aconitate. Citrate <=> cis-Aconitate + H2O (R01325, EC 4.2.1.3). Catalysed by aconitate hydratase: acnA (M444_26405).
(3) cis-Aconitate <=> Isocitrate. Isocitrate <=> cis-Aconitate + H2O (R01900, EC 4.2.1.3). Catalysed by aconitate hydratase: acnA.
(4) Isocitrate => Glyoxylate. Isocitrate <=> Succinate + Glyoxylate (R00479, EC 4.1.3.1). Catalysed by isocitrate/methylisocitrate lyase: M444_29235.
(5) Acetyl-CoA + Glyoxylate <=> (S)-Malate. (S)-Malate + CoA <=> Acetyl-CoA + H2O + Glyoxylate (R00472, EC 2.3.3.9). Catalysed by malate synthase: M444_27225, M444_29230.
(6) (S)-Malate <=> Oxaloacetate. (S)-Malate + NAD+ <=> Oxaloacetate + NADH + H+ (R00342, EC 1.1.1.37). Catalysed by malate dehydrogenase: M444_21260.

Propanoyl-CoA metabolism, propanoyl-CoA => succinyl-CoA (module M00741, complete in this genome)
(1) Propanoyl-CoA => (S)-Methylmalonyl-CoA. ATP + Propanoyl-CoA + HCO3- <=> ADP + Orthophosphate + (S)-Methylmalonyl-CoA (R01859, EC 6.4.1.3). Catalysed by acetyl-CoA/propionyl-CoA/long-chain acyl-CoA carboxylase, biotin carboxylase, biotin carboxyl carrier protein: M444_21640; propionyl-CoA/long-chain acyl-CoA carboxylase carboxyl transferase subunit: M444_21660; acyl-CoA carboxylase epsilon subunit: M444_21655.
(2) (S)-Methylmalonyl-CoA => (R)-Methylmalonyl-CoA. (R)-Methylmalonyl-CoA <=> (S)-Methylmalonyl-CoA (R02765, EC 5.1.99.1). Catalysed by methylmalonyl-CoA/ethylmalonyl-CoA epimerase: M444_23660.
(3) (R)-Methylmalonyl-CoA <=> Succinyl-CoA (R00833, EC 5.4.99.2). Catalysed by methylmalonyl-CoA mutase: M444_26135, M444_26140; methylmalonyl-CoA mutase, N-terminal domain: M444_21410.

Further reactions
  Acetyl-CoA => Acetoacetyl-CoA. 2 Acetyl-CoA <=> CoA + Acetoacetyl-CoA (R00238, EC 2.3.1.16, 2.3.1.9). Catalysed by acetyl-CoA C-acetyltransferase: M444_05950, M444_14490, M444_11805, M444_28000, M444_23665, M444_10275.
  (2S)-Ethylmalonyl-CoA <=> (2R)-Ethylmalonyl-CoA (R09979, EC 5.1.99.1). Catalysed by methylmalonyl-CoA/ethylmalonyl-CoA epimerase: M444_23660.
  (2R)-Ethylmalonyl-CoA <=> (2S)-Methylsuccinyl-CoA (R09292, EC 5.4.99.63). Catalysed by ethylmalonyl-CoA mutase: M444_27575.
  2-Phosphoglycolate => Glycolate. 2-Phosphoglycolate + H2O <=> Glycolate + Orthophosphate (R01334, EC 3.1.3.18). Catalysed by phosphoglycolate phosphatase: M444_16100, M444_13615.
  Glycolate + Oxygen <=> Glyoxylate + Hydrogen peroxide (R00475, EC 1.1.3.15). Catalysed by glycolate dehydrogenase FAD-linked subunit: M444_13865.
  Hydrogen peroxide => Oxygen. 2 Hydrogen peroxide <=> Oxygen + 2 H2O (R00009, EC 1.11.1.6). Catalysed by catalase: M444_03375, M444_01680, M444_22120, M444_27160, M444_22850.
  Glycine => L-Serine. 5,10-Methylenetetrahydrofolate + Glycine + H2O <=> Tetrahydrofolate + L-Serine (R00945, EC 2.1.2.1). Catalysed by glycine hydroxymethyltransferase: M444_23505, M444_24060, glyA (M444_21310).
  Glycine => Ammonia. Glycine + Tetrahydrofolate + NAD+ <=> 5,10-Methylenetetrahydrofolate + Ammonia + CO2 + NADH + H+ (R01221, EC 1.4.1.27). Catalysed by glycine cleavage system P protein (glycine dehydrogenase): M444_07045; dihydrolipoyl dehydrogenase: M444_03925, M444_11160; glycine cleavage system T protein (aminomethyltransferase): M444_24070; glycine cleavage system H protein: M444_24065.
  Glyoxylate => 2-Hydroxy-3-oxopropanoate. 2 Glyoxylate <=> 2-Hydroxy-3-oxopropanoate + CO2 (R00013, EC 4.1.1.47). Catalysed by tartronate-semialdehyde synthase: M444_27115.
  Formate <=> CO2. Formate + NAD+ <=> H+ + CO2 + NADH (R00519, EC 1.17.1.9). Catalysed by formate dehydrogenase subunit gamma: M444_18510.
  2-Oxoglutarate + Glyoxylate => 2-Hydroxy-3-oxoadipate. 2-Hydroxy-3-oxoadipate + CO2 <=> 2-Oxoglutarate + Glyoxylate (R00474, EC 2.2.1.5). Catalysed by multifunctional 2-oxoglutarate metabolism enzyme: kgd (M444_23210).
  Glycolate => Glyoxylate. Glycolate + Acceptor <=> Glyoxylate + Reduced acceptor (R00476, EC 1.1.99.14). Catalysed by glycolate dehydrogenase FAD-linked subunit: M444_13865.
  L-Glutamate => L-Glutamine. ATP + L-Glutamate + Ammonia <=> ADP + Orthophosphate + L-Glutamine (R00253, EC 6.3.1.2). Catalysed by glutamine synthetase: M444_08425, M444_11210, M444_11290, M444_11430.
  Hydroxypyruvate <=> 2-Hydroxy-3-oxopropanoate (R01394, EC 5.3.1.22). Catalysed by hydroxypyruvate isomerase: M444_27170.
  D-Glycerate <=> 2-Hydroxy-3-oxopropanoate. D-Glycerate + NAD+ <=> 2-Hydroxy-3-oxopropanoate + NADH + H+ (R01745, EC 1.1.1.60). Catalysed by 2-hydroxy-3-oxopropionate reductase: M444_27165.
  D-Glycerate <=> 2-Hydroxy-3-oxopropanoate. D-Glycerate + NADP+ <=> 2-Hydroxy-3-oxopropanoate + NADPH + H+ (R01747, EC 1.1.1.60). Catalysed by 2-hydroxy-3-oxopropionate reductase: M444_27165.
  D-Glycerate => 2-Phospho-D-glycerate. D-Glycerate + ATP <=> 2-Phospho-D-glycerate + ADP (R08572, EC 2.7.1.165). Catalysed by glycerate 2-kinase: M444_27545.
  Acetate => Acetyl-CoA. ATP + Acetate + CoA <=> AMP + Diphosphate + Acetyl-CoA (R00235, EC 6.2.1.1). Catalysed by acetyl-CoA synthetase: M444_02115, M444_19170, M444_27100.
  4-Hydroxy-2-oxoglutarate <=> Pyruvate + Glyoxylate (R00470, EC 4.1.3.42). Catalysed by 2-dehydro-3-deoxyphosphogluconate aldolase / (4S)-4-hydroxy-2-oxoglutarate aldolase: M444_30810, M444_35695.
  N-Formylderivatives => Formate. 10-Formyltetrahydrofolate + H2O <=> Formate + Tetrahydrofolate (R00944, EC 3.5.1.10). Catalysed by formyltetrahydrofolate deformylase: purU (M444_15845).

Compounds on the reference map, across all species
Oxygen; CO2; Ammonia; Pyruvate; Acetyl-CoA; L-Glutamate; 2-Oxoglutarate; Hydrogen peroxide; Acetate; Oxaloacetate; Glycine; Succinate; Glyoxylate; Formate; L-Glutamine; L-Serine; Succinyl-CoA; Propanoyl-CoA; Glycerone phosphate; Butanoyl-CoA; (S)-Malate; Citrate; Glycolate; Hydroxypyruvate; 3-Phospho-D-glycerate; Oxalate; D-Glycerate; Glycolaldehyde; Isocitrate; Oxalyl-CoA; Acetoacetyl-CoA; cis-Aconitate; meso-Tartaric acid; 2-Phospho-D-glycerate; (S)-Methylmalonyl-CoA; Formyl-CoA; Crotonoyl-CoA; Pentanoyl-CoA; (R,R)-Tartaric acid; Dihydroxyfumarate; 2-Phosphoglycolate; 4-Hydroxy-2-oxoglutarate; 2-Hydroxy-3-oxopropanoate; D-Ribulose 1,5-bisphosphate; (R)-Methylmalonyl-CoA; Ethylene glycol; Mesaconate; 3-Ethylmalate; 3-Oxalomalate; 3-Propylmalate; Formyl phosphate; 2-Hydroxy-3-oxoadipate; 2-Hydroxy-3-oxosuccinate; trans-2,3-Epoxysuccinate; (R)-3-Hydroxybutanoyl-CoA; L-threo-3-Methylaspartate; L-Malyl-CoA; L-erythro-3-Methylmalyl-CoA; 2-Methylfumaryl-CoA; N-Formylderivatives; (2S)-Ethylmalonyl-CoA; (2S)-Methylsuccinyl-CoA; (2R)-Ethylmalonyl-CoA; D-Ribulose 1-phosphate

Modules complete in this genome
  Glyoxylate cycle (M00012)
  Propanoyl-CoA metabolism, propanoyl-CoA => succinyl-CoA (M00741)
  Glycine cleavage system (M00621)

Related pathways
  Glycolysis / Gluconeogenesis; Citrate cycle (TCA cycle); Pentose phosphate pathway; Ascorbate and aldarate metabolism; Fatty acid degradation; Purine metabolism; Alanine, aspartate and glutamate metabolism; Glycine, serine and threonine metabolism; Pyruvate metabolism; Carbon fixation by Calvin cycle; Vitamin B6 metabolism; Nitrogen metabolism
